Biosynthesis of siderophore group nonribosomal peptides in Listeria monocytogenes L312
Subsystem of Path2Models BMID000000142215, a genome-scale metabolic model of Listeria monocytogenes L312. It holds 1 reaction and 1 gene.
The model assigns no subsystems; reactions are grouped by the KEGG pathway of their KEGG reaction, so a group may be only a fragment of its pathway. Arrows are two-way because the pipeline did not curate directions.

1. chorismate hydroxymutase (MNXR3070_i), EC 5.4.4.2, 5.4.99.6
   chorismate(2-) <-> isochorismate(2-)  (intracellular)
   Genes: LMOL312_1683
   KEGG R01717